Citric acid cycle in Klebsiella pneumoniae subsp pneumoniae HS11286
Subsystem of AGORA2 Klebsiella pneumoniae subsp pneumoniae HS11286, a genome-scale metabolic model of Klebsiella pneumoniae subsp pneumoniae HS11286, version 2.01. It holds 25 reactions and 35 genes.
Reactions are grouped by the subsystem they have in other AGORA2 strains.

1. aconitase (half-reaction A, Citrate hydro-lyase) (ACONTa), EC 4.2.1.3
   Citrate ⇌ cis-Aconitate + H2O  (cytoplasm)
   Genes: KPHS_08450 or (unknown gene and (KPHS_08450 or KPHS_21790 or KPHS_21790))

2. aconitase (half-reaction B, Isocitrate hydro-lyase) (ACONTb), EC 4.2.1.3
   cis-Aconitate + H2O ⇌ Isocitrate  (cytoplasm)
   Genes: KPHS_08450 or (unknown gene and (KPHS_21790 or KPHS_21790 or KPHS_08450))

3. isocitrate dehydrogenase NAD irreversible (ICDHxi)
   Isocitrate + NAD+ → 2-Oxoglutarate + CO2 + NADH  (cytoplasm)

4. isocitrate dehydrogenase (NADP) (ICDHyr), EC 1.1.1.42
   Isocitrate + NADP+ ⇌ 2-Oxoglutarate + CO2 + NADPH  (cytoplasm)

5. 2-oxoglutarate dehydrogenase (r0163c), EC 1.2.4.2
   2-Oxoglutarate + H+ + Thiamine diphosphate → 3-Carboxy-1-hydroxypropyl-ThPP + CO2  (cytoplasm)
   Genes: KPHS_15690

6. 3-Carboxy-1-hydroxypropyl-ThPP:lipoamide (3CARLPDH), EC 1.2.4.2
   3-Carboxy-1-hydroxypropyl-ThPP + lipoamide ⇌ S-Succinyldihydrolipoamide + Thiamine diphosphate  (cytoplasm)
   Genes: KPHS_15690

7. Isocitrate lyase (ICL), EC 4.1.3.1
   Isocitrate → glyoxylate + Succinate  (cytoplasm)
   Genes: KPHS_02300 or KPHS_02300

8. succinate dehydrogenase (SUCD1), EC 1.3.5.2
   FAD + Succinate ⇌ FADH2 + Fumarate  (cytoplasm)
   Genes: KPHS_15640 or KPHS_15650 or (unknown gene and (KPHS_03990 or KPHS_15680) and (KPHS_15660 or KPHS_04000 or KPHS_15660)) or KPHS_03970 or KPHS_03970 or KPHS_24560 or KPHS_24570 or KPHS_03980

9. fumarate reductase (FRD2), EC 1.3.99.1
   Fumarate + Menaquinol 8 → Menaquinone 8 + Succinate  (cytoplasm)
   Genes: KPHS_04000 or KPHS_15660 or KPHS_15660 or (unknown gene and (KPHS_03970 or KPHS_03970) and KPHS_15650 and KPHS_03980 and KPHS_15640 and (KPHS_24560 or KPHS_24570)) or ((KPHS_15680 or KPHS_03990) and (KPHS_04000 or KPHS_15660 or KPHS_15660))

10. Malate dehydrogenase (menaquinone 8 as acceptor) (MDH3), EC 1.1.5.4
   L-malate + Menaquinone 8 → Menaquinol 8 + Oxaloacetate  (cytoplasm)
   Genes: KPHS_36940 or KPHS_36940 or KPHS_24630 or KPHS_24630

11. Malate Dehydrogenase (MDH), EC 1.1.1.299, 1.1.1.37
   L-malate + NAD+ ⇌ H+ + NADH + Oxaloacetate  (cytoplasm)
   Genes: KPHS_47750 or KPHS_47750 or KPHS_30690 or KPHS_28140 or KPHS_28140 or KPHS_30690 or KPHS_47750 or KPHS_47750

12. ITP oxaloacetate carboxy lyase adding ITP phosphoenolpyruvate forming, irreversible (OAACLi)
   ITP(3-) + Oxaloacetate → CO2 + IDP(3-) + Phosphoenolpyruvate  (cytoplasm)
   Genes: KPHS_51420

13. Oxaloacetate synthase, reversible (OAASr), EC 2.3.3.1, 2.3.3.3, 4.1.3.7
   Citrate + CoA + H+ ⇌ Acetyl-CoA + H2O + Oxaloacetate  (cytoplasm)
   Genes: KPHS_15630 or KPHS_12970 or KPHS_07950 or KPHS_07950 or KPHS_40910

14. phosphoenolpyruvate carboxykinase (PPCK), EC 4.1.1.49
   ATP + Oxaloacetate → ADP + CO2 + Phosphoenolpyruvate  (cytoplasm)
   Genes: KPHS_32890 or KPHS_49250

15. succinate dehydrogenase (irreversible) (SUCDi), EC 1.3.5.2
   Ubiquinone-8 + Succinate → Fumarate + Ubiquinol-8  (cytoplasm)
   Genes: KPHS_15660 or KPHS_04000 or KPHS_15660 or (KPHS_15640 and (KPHS_24560 or KPHS_24570) and (KPHS_03970 or KPHS_03970) and unknown gene and KPHS_03980 and KPHS_15650) or ((KPHS_15680 or KPHS_03990) and (KPHS_15660 or KPHS_04000 or KPHS_15660))

16. fumarate reductase (FRD3), EC 1.3.99.1
   2-Demethylmenaquinol 8 + Fumarate → 2-Demethylmenaquinone 8 + Succinate  (cytoplasm)
   Genes: KPHS_15660 or KPHS_15660 or KPHS_04000 or (unknown gene and (KPHS_03970 or KPHS_03970) and KPHS_15650 and KPHS_03980 and KPHS_15640 and (KPHS_24560 or KPHS_24570)) or ((KPHS_15680 or KPHS_03990) and (KPHS_04000 or KPHS_15660 or KPHS_15660))

17. succinyl-CoA synthetase (ADP-forming) (SUCOAS), EC 6.2.1.5
   ATP + CoA + Succinate ⇌ ADP + phosphate + Succinyl-CoA  (cytoplasm)
   Genes: KPHS_15710 and KPHS_15720

18. succinyl-CoA:enzyme N6-(dihydrolipoyl)lysine S-succinyltransferase, irreversible (r0556ci)
   dihydrolipoamide + Succinyl-CoA → S-Succinyldihydrolipoamide + CoA  (cytoplasm)
   Genes: KPHS_15700

19. fumarate reductase (FRD7), EC 1.3.99.1
   Fumarate + Ubiquinol-8 → Ubiquinone-8 + Succinate  (cytoplasm)

20. Fumarase (FUM), EC 4.2.1.2
   Fumarate + H2O ⇌ L-malate  (cytoplasm)
   Genes: KPHS_24200 or KPHS_24530 or KPHS_24210 or KPHS_24210

21. (S)-Malate:FAD oxidoreductase, irreversible (MALFADOi)
   FAD + L-malate → FADH2 + Oxaloacetate  (cytoplasm)
   Genes: KPHS_36940 or KPHS_36940 or KPHS_24630 or KPHS_24630

22. Malate dehydrogenase (ubiquinone 8 as acceptor) (MDH2), EC 1.1.5.4
   L-malate + Ubiquinone-8 → Oxaloacetate + Ubiquinol-8  (cytoplasm)
   Genes: KPHS_24630 or KPHS_24630 or KPHS_36940 or KPHS_36940

23. malic enzyme (NAD) (ME1), EC 1.1.1.38
   L-malate + NAD+ → CO2 + NADH + Pyruvate  (cytoplasm)
   Genes: KPHS_28140

24. Citrate Lyase (CITL), EC 4.1.3.6
   Citrate → Acetate + Oxaloacetate  (cytoplasm)
   Genes: KPHS_07460 or KPHS_07470 or KPHS_07450

25. succinate dehyrdogenase (SUCD4), EC 1.3.99.1
   FADH2 + Ubiquinone-8 ⇌ FAD + Ubiquinol-8  (cytoplasm)
   Genes: ((KPHS_04000 or KPHS_15660 or KPHS_15660) and (KPHS_15680 or KPHS_03990)) or KPHS_15640 or KPHS_15650